Glutamicibacter_sp_S1_bc1_testmultiplegenomes (TheMEMOLab/SalmonMicrobialGenomeAtlas_SMGA): Purine metabolism
Organism: an organism or community that the file does not name
76 reactions and 66 genes.
The model file names no subsystems; reactions are grouped by the subsystem or pathway that their identifiers have in BiGG, VMH, KEGG or MetaCyc, so a group may be only a fragment of its pathway.

1. ATP diphosphohydrolase diphosphate forming (R_rxn00063), EC 3.6.1.8
   ATP + H2O => 2 H+ + Diphosphate + AMP  (cytosol)
   Genes: Glutamicibacter_sp._S1_bc1__testmultiplegenomes.RAST.CDS.2723

2. ATP diphosphate lyase cyclizing 3 5 cyclic AMP forming (R_rxn00065), EC 4.6.1.1
   ATP => H+ + Diphosphate + CAMP  (cytosol)
   Genes: Glutamicibacter_sp._S1_bc1__testmultiplegenomes.RAST.CDS.2829 or Glutamicibacter_sp._S1_bc1__testmultiplegenomes.RAST.CDS.1699

3. adenosine 3 5 phosphate 5 nucleotidohydrolase (R_rxn00140), EC 3.1.4.17, 3.1.4.53
   H2O + CAMP <=> H+ + AMP  (cytosol)
   Genes: Glutamicibacter_sp._S1_bc1__testmultiplegenomes.RAST.CDS.1327

4. ATP AMP phosphotransferase (R_rxn00097), EC 2.7.4.3
   ATP + H+ + AMP <=> 2 ADP  (cytosol)
   Genes: Glutamicibacter_sp._S1_bc1__testmultiplegenomes.RAST.CDS.759

5. Urea amidohydrolase (R_rxn00101), EC 3.5.1.5
   H2O + 2 H+ + Urea => CO2 + 2 Ammonium  (cytosol)
   Genes: (Glutamicibacter_sp._S1_bc1__testmultiplegenomes.RAST.CDS.243 and Glutamicibacter_sp._S1_bc1__testmultiplegenomes.RAST.CDS.242 and Glutamicibacter_sp._S1_bc1__testmultiplegenomes.RAST.CDS.240 and Glutamicibacter_sp._S1_bc1__testmultiplegenomes.RAST.CDS.241) or (Glutamicibacter_sp._S1_bc1__testmultiplegenomes.RAST.CDS.245 and Glutamicibacter_sp._S1_bc1__testmultiplegenomes.RAST.CDS.246 and Glutamicibacter_sp._S1_bc1__testmultiplegenomes.RAST.CDS.244)

6. Adenosine 5 monophosphate phosphohydrolase (R_rxn00132), EC 3.1.3.5
   H2O + AMP => Phosphate + Adenosine  (cytosol)
   Genes: Glutamicibacter_sp._S1_bc1__testmultiplegenomes.RAST.CDS.2479 or Glutamicibacter_sp._S1_bc1__testmultiplegenomes.RAST.CDS.2269

7. Adenosine ribohydrolase (R_rxn00927), EC 3.2.2.1, 3.2.2.7, 3.2.2.8
   H2O + Adenosine <=> Adenine + D-Ribose  (cytosol)
   Genes: Glutamicibacter_sp._S1_bc1__testmultiplegenomes.RAST.CDS.2024

8. AMP diphosphate phospho D ribosyltransferase (R_rxn00139), EC 2.4.2.7, 2.4.2.8
   5-Phospho-alpha-D-ribose 1-diphosphate + Adenine => H+ + Diphosphate + AMP  (cytosol)
   Genes: Glutamicibacter_sp._S1_bc1__testmultiplegenomes.RAST.CDS.3242

9. Adenosine phosphate alpha D ribosyltransferase (R_rxn01138), EC 2.4.2.1
   Phosphate + Adenosine <=> Adenine + Alpha-D-Ribose 1-phosphate  (cytosol)
   Genes: Glutamicibacter_sp._S1_bc1__testmultiplegenomes.RAST.CDS.2796

10. Deoxyadenosine orthophosphate ribosyltransferase (R_rxn01859), EC 2.4.2.1
   Phosphate + Deoxyadenosine <=> Adenine + 2-Deoxy-D-ribose 1-phosphate  (cytosol)
   Genes: Glutamicibacter_sp._S1_bc1__testmultiplegenomes.RAST.CDS.2796

11. Deoxyguanosine orthophosphate ribosyltransferase (R_rxn01446), EC 2.4.2.1, 2.4.2.4
   Phosphate + Deoxyguanosine <=> Guanine + 2-Deoxy-D-ribose 1-phosphate  (cytosol)
   Genes: Glutamicibacter_sp._S1_bc1__testmultiplegenomes.RAST.CDS.2796

12. Deoxyinosine orthophosphate ribosyltransferase (R_rxn01985), EC 2.4.2.1, 2.4.2.4
   Phosphate + Deoxyinosine <=> Hypoxanthine + 2-Deoxy-D-ribose 1-phosphate  (cytosol)
   Genes: Glutamicibacter_sp._S1_bc1__testmultiplegenomes.RAST.CDS.2796

13. IMP diphosphate phospho D ribosyltransferase (R_rxn00836), EC 2.4.2.8
   5-Phospho-alpha-D-ribose 1-diphosphate + Hypoxanthine => H+ + Diphosphate + IMP  (cytosol)
   Genes: Glutamicibacter_sp._S1_bc1__testmultiplegenomes.RAST.CDS.2063

14. Inosine 5 monophosphate phosphohydrolase (R_rxn00831), EC 3.1.3.5, 3.1.3.99
   H2O + IMP => Phosphate + Inosine  (cytosol)
   Genes: (Glutamicibacter_sp._S1_bc1__testmultiplegenomes.RAST.CDS.2479 or Glutamicibacter_sp._S1_bc1__testmultiplegenomes.RAST.CDS.2269) or (Glutamicibacter_sp._S1_bc1__testmultiplegenomes.RAST.CDS.2727 or Glutamicibacter_sp._S1_bc1__testmultiplegenomes.RAST.CDS.911)

15. Inosine ribohydrolase (R_rxn01299), EC 3.2.2.1, 3.2.2.2, 3.2.2.8
   H2O + Inosine <=> D-Ribose + Hypoxanthine  (cytosol)
   Genes: Glutamicibacter_sp._S1_bc1__testmultiplegenomes.RAST.CDS.2024 or Glutamicibacter_sp._S1_bc1__testmultiplegenomes.RAST.CDS.1572

16. hypoxanthine NAD plus oxidoreductase (R_rxn01297), EC 1.17.1.4
   H2O + NAD+ + Hypoxanthine <=> H+ + NADH + Xanthine  (cytosol)
   Genes: Glutamicibacter_sp._S1_bc1__testmultiplegenomes.RAST.CDS.1365 or Glutamicibacter_sp._S1_bc1__testmultiplegenomes.RAST.CDS.1366 or Glutamicibacter_sp._S1_bc1__testmultiplegenomes.RAST.CDS.1366

17. xanthine NAD plus oxidoreductase (R_rxn01522), EC 1.1.1.204, 1.17.1.4
   H2O + NAD+ + Xanthine => H+ + NADH + Urate  (cytosol)
   Genes: Glutamicibacter_sp._S1_bc1__testmultiplegenomes.RAST.CDS.1365 and Glutamicibacter_sp._S1_bc1__testmultiplegenomes.RAST.CDS.1366 and Glutamicibacter_sp._S1_bc1__testmultiplegenomes.RAST.CDS.1366

18. XMP pyrophosphate phosphoribosyltransferase (R_rxn01544), EC 2.4.2.22, 2.4.2.8
   5-Phospho-alpha-D-ribose 1-diphosphate + Xanthine => H+ + Diphosphate + Xanthosine 5'-phosphate  (cytosol)
   Genes: Glutamicibacter_sp._S1_bc1__testmultiplegenomes.RAST.CDS.3223

19. IMP NAD plus oxidoreductase (R_rxn00834), EC 1.1.1.205
   H2O + NAD+ + IMP <=> H+ + NADH + Xanthosine 5'-phosphate  (cytosol)
   Genes: Glutamicibacter_sp._S1_bc1__testmultiplegenomes.RAST.CDS.699 or Glutamicibacter_sp._S1_bc1__testmultiplegenomes.RAST.CDS.707

20. Xanthosine 5 phosphate L glutamine amido ligase AMP forming (R_rxn00917), EC 6.3.5.2
   ATP + H2O + L-Glutamine + Xanthosine 5'-phosphate => 3 H+ + Diphosphate + AMP + L-Glutamate + GMP  (cytosol)
   Genes: Glutamicibacter_sp._S1_bc1__testmultiplegenomes.RAST.CDS.696 or Glutamicibacter_sp._S1_bc1__testmultiplegenomes.RAST.CDS.696

21. ATP GMP phosphotransferase (R_rxn00239), EC 2.7.4.8
   ATP + H+ + GMP <=> ADP + GDP  (cytosol)
   Genes: Glutamicibacter_sp._S1_bc1__testmultiplegenomes.RAST.CDS.67

22. Guanosine 5 monophosphate phosphohydrolase (R_rxn00913), EC 3.1.3.5
   H2O + GMP => Phosphate + Guanosine  (cytosol)
   Genes: (Glutamicibacter_sp._S1_bc1__testmultiplegenomes.RAST.CDS.2269 or Glutamicibacter_sp._S1_bc1__testmultiplegenomes.RAST.CDS.2479) or (Glutamicibacter_sp._S1_bc1__testmultiplegenomes.RAST.CDS.2727 or Glutamicibacter_sp._S1_bc1__testmultiplegenomes.RAST.CDS.911)

23. Guanosine ribohydrolase (R_rxn01226), EC 3.2.2.1, 3.2.2.8
   H2O + Guanosine <=> D-Ribose + Guanine  (cytosol)
   Genes: Glutamicibacter_sp._S1_bc1__testmultiplegenomes.RAST.CDS.1572

24. GMP diphosphate 5 phospho alpha D ribosyltransferase (R_rxn00915), EC 2.4.2.22, 2.4.2.7, 2.4.2.8
   5-Phospho-alpha-D-ribose 1-diphosphate + Guanine => H+ + Diphosphate + GMP  (cytosol)
   Genes: Glutamicibacter_sp._S1_bc1__testmultiplegenomes.RAST.CDS.2063 or Glutamicibacter_sp._S1_bc1__testmultiplegenomes.RAST.CDS.3223

25. Guanine aminohydrolase (R_rxn01225), EC 3.5.4.3
   H2O + H+ + Guanine => Ammonium + Xanthine  (cytosol)
   Genes: Glutamicibacter_sp._S1_bc1__testmultiplegenomes.RAST.CDS.1368 or Glutamicibacter_sp._S1_bc1__testmultiplegenomes.RAST.CDS.499

26. Xanthosine ribohydrolase (R_rxn01545), EC 3.2.2.1, 3.2.2.8
   H2O + Xanthosine <=> D-Ribose + Xanthine  (cytosol)
   Genes: Glutamicibacter_sp._S1_bc1__testmultiplegenomes.RAST.CDS.1572

27. Xanthosine orthophosphate ribosyltransferase (R_rxn01649), EC 2.4.2.-, 2.4.2.1
   Phosphate + Xanthosine <=> Alpha-D-Ribose 1-phosphate + Xanthine  (cytosol)
   Genes: Glutamicibacter_sp._S1_bc1__testmultiplegenomes.RAST.CDS.2796

28. inosine phosphate alpha D ribosyltransferase (R_rxn01358), EC 2.4.2.1, 2.4.2.15
   Phosphate + Inosine <=> Hypoxanthine + Alpha-D-Ribose 1-phosphate  (cytosol)
   Genes: Glutamicibacter_sp._S1_bc1__testmultiplegenomes.RAST.CDS.2796

29. guanosine phosphate alpha D ribosyltransferase (R_rxn01548), EC 2.4.2.1, 2.4.2.15
   Phosphate + Guanosine <=> Guanine + Alpha-D-Ribose 1-phosphate  (cytosol)
   Genes: Glutamicibacter_sp._S1_bc1__testmultiplegenomes.RAST.CDS.2796

30. Xanthosine 5 phosphate phosphohydrolase (R_rxn01961), EC 3.1.3.5
   H2O + Xanthosine 5'-phosphate => Phosphate + Xanthosine  (cytosol)
   Genes: (Glutamicibacter_sp._S1_bc1__testmultiplegenomes.RAST.CDS.2479 or Glutamicibacter_sp._S1_bc1__testmultiplegenomes.RAST.CDS.2269) or (Glutamicibacter_sp._S1_bc1__testmultiplegenomes.RAST.CDS.2727 or Glutamicibacter_sp._S1_bc1__testmultiplegenomes.RAST.CDS.911)

31. IMP 1 2 hydrolase decyclizing (R_rxn00832), EC 2.1.2.3, 3.5.4.10
   H2O + IMP <=> 5-Formamido-1-(5-phospho-D-ribosyl)imidazole-4-carboxamide  (cytosol)
   Genes: Glutamicibacter_sp._S1_bc1__testmultiplegenomes.RAST.CDS.2624

32. 10 Formyltetrahydrofolate 5 phosphoribosyl 5 amino 4 imidazolecarboxamide formyltransferase (R_rxn03137), EC 2.1.2.3
   10-Formyltetrahydrofolate + 5-Amino-1-(5-Phospho-D-ribosyl)imidazole-4-carboxamide <=> 5,6,7,8-Tetrahydrofolate + 5-Formamido-1-(5-phospho-D-ribosyl)imidazole-4-carboxamide  (cytosol)
   Genes: Glutamicibacter_sp._S1_bc1__testmultiplegenomes.RAST.CDS.2624

33. 10 Formyltetrahydrofolate 5 phosphoribosylglycinamide formyltransferase (R_rxn03004), EC 2.1.2.2
   10-Formyltetrahydrofolate + N1-(5-Phospho-D-ribosyl)glycinamide <=> H+ + 5,6,7,8-Tetrahydrofolate + N2-Formyl-N1-(5-phospho-D-ribosyl)glycinamide  (cytosol)
   Genes: Glutamicibacter_sp._S1_bc1__testmultiplegenomes.RAST.CDS.2617

34. 5 Phosphoribosylformylglycinamide L glutamine amido ligase ADP forming (R_rxn03084), EC 6.3.5.3
   ATP + H2O + L-Glutamine + N2-Formyl-N1-(5-phospho-D-ribosyl)glycinamide => H+ + ADP + Phosphate + L-Glutamate + 2-(Formamido)-N1-(5-phospho-D-ribosyl)acetamidine  (cytosol)
   Genes: Glutamicibacter_sp._S1_bc1__testmultiplegenomes.RAST.CDS.2291 and (Glutamicibacter_sp._S1_bc1__testmultiplegenomes.RAST.CDS.2289 or Glutamicibacter_sp._S1_bc1__testmultiplegenomes.RAST.CDS.2290) and Glutamicibacter_sp._S1_bc1__testmultiplegenomes.RAST.CDS.2292

35. 2 Formamido N1 5 phosphoribosylacetamidine cyclo ligase ADP forming (R_rxn02937), EC 6.3.3.1
   ATP + 2-(Formamido)-N1-(5-phospho-D-ribosyl)acetamidine => H+ + ADP + Phosphate + 5-amino-1-(5-phospho-D-ribosyl)imidazole  (cytosol)
   Genes: Glutamicibacter_sp._S1_bc1__testmultiplegenomes.RAST.CDS.947 or Glutamicibacter_sp._S1_bc1__testmultiplegenomes.RAST.CDS.948

36. 5 amino 1 5 phospho D ribosylimidazole carbon dioxide ligase ADP forming (R_rxn05114), EC 6.3.4.18
   ATP + Bicarbonate + 5-amino-1-(5-phospho-D-ribosyl)imidazole => H+ + ADP + Phosphate + 5-phosphoribosyl-5-carboxyaminoimidazole  (cytosol)
   Genes: Glutamicibacter_sp._S1_bc1__testmultiplegenomes.RAST.CDS.2753

37. 5 carboxyamino 1 5 phospho D ribosylimidazole carboxymutase (R_rxn05115), EC 5.4.99.18
   5-phosphoribosyl-5-carboxyaminoimidazole <=> 5-amino-1-(5-phospho-D-ribosyl)imidazole-4-carboxylate  (cytosol)
   Genes: Glutamicibacter_sp._S1_bc1__testmultiplegenomes.RAST.CDS.2752

38. 1 5 Phosphoribosyl 5 amino 4 carboxyimidazole L aspartate ligase ADP forming (R_rxn03147), EC 6.3.2.6
   ATP + L-Aspartate + 5-amino-1-(5-phospho-D-ribosyl)imidazole-4-carboxylate => H+ + ADP + Phosphate + (S)-2-[5-Amino-1-(5-phospho-D-ribosyl)imidazole-4-carboxamido]succinate  (cytosol)
   Genes: Glutamicibacter_sp._S1_bc1__testmultiplegenomes.RAST.CDS.942

39. 1 5 Phosphoribosyl 5 amino 4 N succinocarboxamide imidazole AMP lyase (R_rxn03136), EC 4.3.2.2
   (S)-2-[5-Amino-1-(5-phospho-D-ribosyl)imidazole-4-carboxamido]succinate <=> H+ + Fumarate + 5-Amino-1-(5-Phospho-D-ribosyl)imidazole-4-carboxamide  (cytosol)
   Genes: Glutamicibacter_sp._S1_bc1__testmultiplegenomes.RAST.CDS.1352

40. 1 5 Phosphoribosyl 5 amino 4 imidazolecarboxamide pyrophosphate phosphoribosyltransferase (R_rxn03039), EC 2.4.2.7
   H+ + Diphosphate + 5-Amino-1-(5-Phospho-D-ribosyl)imidazole-4-carboxamide <=> 5-Phospho-alpha-D-ribose 1-diphosphate + 5a4icamide  (cytosol)
   Genes: Glutamicibacter_sp._S1_bc1__testmultiplegenomes.RAST.CDS.3242

41. 5 phosphoribosylamine diphosphate phospho alpha D ribosyltransferase glutamate amidating (R_rxn00790), EC 2.4.2.14
   H2O + L-Glutamine + 5-Phospho-alpha-D-ribose 1-diphosphate => H+ + Diphosphate + L-Glutamate + 5-Phospho-beta-D-ribosylamine  (cytosol)
   Genes: Glutamicibacter_sp._S1_bc1__testmultiplegenomes.RAST.CDS.946

42. 5 Phospho D ribosylamine glycine ligase ADP forming (R_rxn02895), EC 6.3.4.13
   ATP + Glycine + 5-Phospho-beta-D-ribosylamine => H+ + ADP + Phosphate + N1-(5-Phospho-D-ribosyl)glycinamide  (cytosol)
   Genes: Glutamicibacter_sp._S1_bc1__testmultiplegenomes.RAST.CDS.943

43. N6 1 2 dicarboxyethylAMP AMP lyase fumarate forming (R_rxn00800), EC 4.3.2.2
   N6-(1,2-Dicarboxyethyl)-AMP <=> AMP + Fumarate  (cytosol)
   Genes: Glutamicibacter_sp._S1_bc1__testmultiplegenomes.RAST.CDS.1352 or Glutamicibacter_sp._S1_bc1__testmultiplegenomes.RAST.CDS.1352

44. IMP L aspartate ligase GDP forming (R_rxn00838), EC 6.3.4.4
   GTP + L-Aspartate + IMP => 2 H+ + Phosphate + GDP + N6-(1,2-Dicarboxyethyl)-AMP  (cytosol)
   Genes: Glutamicibacter_sp._S1_bc1__testmultiplegenomes.RAST.CDS.2214

45. Adenosine aminohydrolase (R_rxn01137), EC 3.5.4.4
   H2O + H+ + Adenosine => Ammonium + Inosine  (cytosol)
   Genes: Glutamicibacter_sp._S1_bc1__testmultiplegenomes.RAST.CDS.2628 or Glutamicibacter_sp._S1_bc1__testmultiplegenomes.RAST.CDS.2720

46. P1 P4 bis5 adenosyl tetraphosphate adenylohydrolase (R_rxn00133), EC 3.6.1.17, 3.6.1.61
   H2O + P1,P4-Bis(5'-adenosyl) tetraphosphate <=> ATP + H+ + AMP  (cytosol)
   Genes: Glutamicibacter_sp._S1_bc1__testmultiplegenomes.RAST.CDS.1970

47. ATP GDP phosphotransferase (R_rxn00237), EC 2.7.4.6
   ATP + GDP <=> ADP + GTP  (cytosol)
   Genes: Glutamicibacter_sp._S1_bc1__testmultiplegenomes.RAST.CDS.277

48. GTP phosphohydrolase (R_rxn00241), EC 3.6.1.15, 3.6.1.5, 3.6.5.1
   H2O + GTP => H+ + Phosphate + GDP  (cytosol)
   Genes: Glutamicibacter_sp._S1_bc1__testmultiplegenomes.RAST.CDS.3321

49. guanosine 3 5 bisdiphosphate 3 diphosphohydrolase (R_rxn00242), EC 3.1.7.2
   H2O + Guanosine 3',5'-bis(diphosphate) => Diphosphate + GDP  (cytosol)
   Genes: Glutamicibacter_sp._S1_bc1__testmultiplegenomes.RAST.CDS.171

50. GTP diphosphohydrolase diphosphate forming (R_rxn00301), EC 3.6.1.19, 3.6.1.8
   H2O + GTP => 2 H+ + Diphosphate + GMP  (cytosol)
   Genes: Glutamicibacter_sp._S1_bc1__testmultiplegenomes.RAST.CDS.2723

51. ATP GTP 3 diphosphotransferase (R_rxn00303), EC 2.7.6.5
   ATP + GTP => 2 H+ + AMP + Guanosine 3'-diphosphate 5'-triphosphate  (cytosol)
   Genes: Glutamicibacter_sp._S1_bc1__testmultiplegenomes.RAST.CDS.171 or Glutamicibacter_sp._S1_bc1__testmultiplegenomes.RAST.CDS.828

52. GTP pyruvate 2 O phosphotransferase (R_rxn00304), EC 2.7.1.40
   Pyruvate + GTP => H+ + Phosphoenolpyruvate + GDP  (cytosol)
   Genes: Glutamicibacter_sp._S1_bc1__testmultiplegenomes.RAST.CDS.399

53. dATP pyruvate 2 O phosphotransferase (R_rxn00840), EC 2.7.1.40
   Pyruvate + DATP <=> H+ + Phosphoenolpyruvate + DADP  (cytosol)
   Genes: Glutamicibacter_sp._S1_bc1__testmultiplegenomes.RAST.CDS.399

54. ATP dADP phosphotransferase (R_rxn00839), EC 2.7.4.6
   ATP + DADP <=> ADP + DATP  (cytosol)
   Genes: Glutamicibacter_sp._S1_bc1__testmultiplegenomes.RAST.CDS.277

55. ATP dAMP phosphotransferase (R_rxn01127), EC 2.7.4.11, 2.7.4.3
   ATP + H+ + DAMP <=> ADP + DADP  (cytosol)
   Genes: Glutamicibacter_sp._S1_bc1__testmultiplegenomes.RAST.CDS.759

56. dGTP pyruvate 2 O phosphotransferase (R_rxn01354), EC 2.7.1.40
   Pyruvate + DGTP <=> H+ + Phosphoenolpyruvate + DGDP  (cytosol)
   Genes: Glutamicibacter_sp._S1_bc1__testmultiplegenomes.RAST.CDS.399

57. ATP dGDP phosphotransferase (R_rxn01353), EC 2.7.4.6
   ATP + DGDP <=> ADP + DGTP  (cytosol)
   Genes: Glutamicibacter_sp._S1_bc1__testmultiplegenomes.RAST.CDS.277

58. 2 Deoxyguanosine 5 triphosphate diphosphohydrolase (R_rxn01351), EC 3.6.1.-, 3.6.1.19
   H2O + DGTP => 2 H+ + Diphosphate + DGMP  (cytosol)
   Genes: Glutamicibacter_sp._S1_bc1__testmultiplegenomes.RAST.CDS.2723

59. 2 Deoxyguanosine 5 monophosphate phosphohydrolase (R_rxn01445), EC 3.1.3.5
   H2O + DGMP => Phosphate + Deoxyguanosine  (cytosol)
   Genes: (Glutamicibacter_sp._S1_bc1__testmultiplegenomes.RAST.CDS.2727 or Glutamicibacter_sp._S1_bc1__testmultiplegenomes.RAST.CDS.911) or (Glutamicibacter_sp._S1_bc1__testmultiplegenomes.RAST.CDS.2479 or Glutamicibacter_sp._S1_bc1__testmultiplegenomes.RAST.CDS.2269)

60. dGTP triphosphohydrolase (R_rxn01352), EC 3.1.5.1
   H2O + DGTP <=> Inorganic triphosphate + Deoxyguanosine  (cytosol)
   Genes: Glutamicibacter_sp._S1_bc1__testmultiplegenomes.RAST.CDS.2643

61. ATP dGMP phosphotransferase (R_rxn01509), EC 2.7.4.12, 2.7.4.8
   ATP + H+ + DGMP <=> ADP + DGDP  (cytosol)
   Genes: Glutamicibacter_sp._S1_bc1__testmultiplegenomes.RAST.CDS.67

62. ATP sulfate adenylyltransferase (R_rxn00379), EC 2.7.7.4
   ATP + Sulfate <=> Diphosphate + Adenosine 5'-phosphosulfate  (cytosol)
   Genes: Glutamicibacter_sp._S1_bc1__testmultiplegenomes.RAST.CDS.294 or Glutamicibacter_sp._S1_bc1__testmultiplegenomes.RAST.CDS.293

63. ATP IDP phosphotransferase (R_rxn00515), EC 2.7.4.6
   ATP + IDP <=> ADP + ITP  (cytosol)
   Genes: Glutamicibacter_sp._S1_bc1__testmultiplegenomes.RAST.CDS.277

64. Inosine 5 triphosphate pyrophosphohydrolase (R_rxn00514), EC 3.6.1.-, 3.6.1.19, 3.6.1.8
   H2O + ITP => 2 H+ + Diphosphate + IMP  (cytosol)
   Genes: Glutamicibacter_sp._S1_bc1__testmultiplegenomes.RAST.CDS.3394

65. ADP ribose ribophosphohydrolase (R_rxn00775), EC 3.6.1.-, 3.6.1.13, 3.6.1.21
   H2O + ADPribose => 2 H+ + AMP + Alpha-D-Ribose 5-phosphate  (cytosol)
   Genes: Glutamicibacter_sp._S1_bc1__testmultiplegenomes.RAST.CDS.3254

66. 2 Deoxyadenosine 5 monophosphate phosphohydrolase (R_rxn01507), EC 3.1.3.5
   H2O + DAMP => Phosphate + Deoxyadenosine  (cytosol)
   Genes: (Glutamicibacter_sp._S1_bc1__testmultiplegenomes.RAST.CDS.2269 or Glutamicibacter_sp._S1_bc1__testmultiplegenomes.RAST.CDS.2479) or (Glutamicibacter_sp._S1_bc1__testmultiplegenomes.RAST.CDS.2727 or Glutamicibacter_sp._S1_bc1__testmultiplegenomes.RAST.CDS.911)

67. Deoxyadenosine aminohydrolase (R_rxn01858), EC 3.5.4.4
   H2O + H+ + Deoxyadenosine => Ammonium + Deoxyinosine  (cytosol)
   Genes: Glutamicibacter_sp._S1_bc1__testmultiplegenomes.RAST.CDS.2628 or Glutamicibacter_sp._S1_bc1__testmultiplegenomes.RAST.CDS.2720

68. XTP pyrophosphohydrolase (R_rxn01962), EC 3.6.1.-, 3.6.1.19, 3.6.1.66
   H2O + XTP => 2 H+ + Diphosphate + Xanthosine 5'-phosphate  (cytosol)
   Genes: Glutamicibacter_sp._S1_bc1__testmultiplegenomes.RAST.CDS.3394

69. ATP dIDP phosphotransferase (R_rxn02517), EC 2.7.4.6
   ATP + DIDP; 2'-deoxyinosine-5'-diphosphate(3-) <=> ADP + DITP(4-)  (cytosol)
   Genes: Glutamicibacter_sp._S1_bc1__testmultiplegenomes.RAST.CDS.277

70. 2 Deoxyinosine 5 triphosphate pyrophosphohydrolase (R_rxn02518), EC 3.6.1.-, 3.6.1.19
   H2O + DITP(4-) => 2 H+ + Diphosphate + DIMP C10H12N4O7P  (cytosol)
   Genes: Glutamicibacter_sp._S1_bc1__testmultiplegenomes.RAST.CDS.3394

71. 5 hydroxyisourate amidohydrolase (R_rxn04453), EC 3.5.2.17
   H2O + 5-Hydroxyisourate => H+ + 5hxudidzcba  (cytosol)
   Genes: Glutamicibacter_sp._S1_bc1__testmultiplegenomes.RAST.CDS.1917

72. R06605 (R_rxn04457)
   5hxudidzcba => CO2 + alltn_R  (cytosol)
   Genes: unknown gene

73. RXN 6201x (R_rxn24134), EC 4.1.1.97
   H+ + 5hxudidzcba => CO2 + (S)-(+)-allantoin  (cytosol)
   Genes: Glutamicibacter_sp._S1_bc1__testmultiplegenomes.RAST.CDS.1918

74. S plus Allantoin amidohydrolase (R_rxn15334), EC 3.5.2.5
   H2O + (S)-(+)-allantoin => H+ + Allantoate  (cytosol)
   Genes: Glutamicibacter_sp._S1_bc1__testmultiplegenomes.RAST.CDS.1722

75. 2 Deoxyadenosine 5 diphosphate oxidized thioredoxin 2 oxidoreductase (R_rxn05231), EC 1.17.4.1
   ADP + Reduced thioredoxin => H2O + DADP + Oxidized thioredoxin  (cytosol)
   Genes: Glutamicibacter_sp._S1_bc1__testmultiplegenomes.RAST.CDS.221 and Glutamicibacter_sp._S1_bc1__testmultiplegenomes.RAST.CDS.220 and Glutamicibacter_sp._S1_bc1__testmultiplegenomes.RAST.CDS.222

76. 2 Deoxyguanosine 5 diphosphate oxidized thioredoxin 2 oxidoreductase (R_rxn05233), EC 1.17.4.1
   GDP + Reduced thioredoxin => H2O + DGDP + Oxidized thioredoxin  (cytosol)
   Genes: (Glutamicibacter_sp._S1_bc1__testmultiplegenomes.RAST.CDS.220 and Glutamicibacter_sp._S1_bc1__testmultiplegenomes.RAST.CDS.221 and Glutamicibacter_sp._S1_bc1__testmultiplegenomes.RAST.CDS.222) or (Glutamicibacter_sp._S1_bc1__testmultiplegenomes.RAST.CDS.836 or Glutamicibacter_sp._S1_bc1__testmultiplegenomes.RAST.CDS.1974)